B_wexlerae (DriesClose/Validation-PaRMMoSaHN): uracil degradation I (reductive)
Organism: an organism or community that the file does not name
11 reactions and 3 genes.

- NADP + Hydrouracil ⇌ H+ + NADPH + Uracil in the cytosol. 5,6-Dihydrouracil:NADP+ oxidoreductase (EC 1.3.1.2), encoded by KMAKEL_16200. KEGG R00978; MetaNetX MNXR97814.
- NADP + Dihydrothymine ⇌ H+ + NADPH + Thymine in the cytosol. 5,6-Dihydrothymine:NADP+ oxidoreductase (EC 1.3.1.2), encoded by KMAKEL_16200. MetaNetX MNXR97815.
- H2O + Hydrouracil → H+ + 3-Ureidopropanoate in the cytosol. 5,6-Dihydrouracil amidohydrolase (EC 3.5.2.2), encoded by KMAKEL_00810. KEGG R02269; MetaNetX MNXR97432.
- H2O + 2 H+ + 3-Ureidopropanoate → CO2 + NH3 + beta-Alanine in the cytosol. N-Carbamoyl-beta-alanine amidohydrolase (EC 3.5.1.6), encoded by KMAKEL_05925. KEGG R00905; MetaNetX MNXR96347.
- H2O + Dihydrothymine ⇌ H+ + 3-Ureidoisobutyrate in the cytosol. 5,6-Dihydrothymine amidohydrolase (EC 3.5.2.2), encoded by KMAKEL_00810.
- H2O + 2 H+ + 3-Ureidoisobutyrate → CO2 + NH3 + 3-Aminoisobutanoate in the cytosol. 3-Ureidoisobutyrate amidohydrolase (EC 3.5.1.6), encoded by KMAKEL_05925.
- H2O + 2 H+ + 3-Ureidoisobutyrate → CO2 + NH3 + D-3-Amino-isobutanoate in the cytosol. 3-Ureidoisobutyrate amidohydrolase (EC 3.5.1.6), encoded by KMAKEL_05925.
- H2O + 2 H+ + 3-Ureidoisobutyrate → CO2 + NH3 + L-3-Amino-isobutyrate in the cytosol. 3-Ureidoisobutyrate amidohydrolase (EC 3.5.1.6), encoded by KMAKEL_05925.
- H+ + NADPH + 5-FU ⇌ NADP + 5-Fluorodihydrouracil in the cytosol. 5,6-dihydro-5-fluorouracil:NADP+ 5-oxidoreductase (EC 1.3.1.2), encoded by KMAKEL_16200. KEGG R08226; MetaNetX MNXR95070.
- H2O + 5-Fluorodihydrouracil ⇌ H+ + 2-Fluoro-3-ureidopropionic acid in the cytosol. 5,6-dihydro-5-fluorouracil amidohydrolase (EC 3.5.2.2), encoded by KMAKEL_00810. KEGG R08227; MetaNetX MNXR95055.
- H2O + 2 H+ + 2-Fluoro-3-ureidopropionic acid → CO2 + NH3 + alpha-Fluoro-beta-alanine in the cytosol. alpha-fluoro-beta-ureidopropionic acid amidohydrolase (EC 3.5.1.6), encoded by KMAKEL_05925. KEGG R08228; MetaNetX MNXR95504.

Genes: KMAKEL_05925, KMAKEL_16200, KMAKEL_00810